EMBL GEMs Brevibacillus brevis NBRC 100599 NBRC 100599 47: Amino acids and related molecules
Organism: Brevibacillus brevis NBRC 100599 NBRC 100599 47
26 reactions and 24 genes.
The model file names no subsystems; reactions are grouped by the subsystem or pathway that their identifiers have in BiGG, VMH, KEGG or MetaCyc, so a group may be only a fragment of its pathway.

1. Acetylornithine deacetylase, EC 3.5.1.14, 3.5.1.16
   N2-Acetyl-L-ornithine + H2O => Acetate + L Ornithine  (cytosol)
   Genes: WP_015891395.1

2. N6 acetyl LL 2 6 diaminoheptanedioate amidohydrolase
   H2O + N6 Acetyl LL 2 6 diaminopimelate <=> LL-2,6-Diaminoheptanedioate + Acetate  (cytosol)
   Genes: WP_015892165.1

3. Ornithine carbamoyltransferase, EC 2.1.3.3
   Carbamoyl phosphate + L Ornithine <=> L-Citrulline + H+ + Phosphate  (cytosol)
   Genes: WP_041749681.1

4. Ornithine transaminase, EC 2.6.1.13
   2-Oxoglutarate + L Ornithine => L-Glutamate + L-Glutamate 5-semialdehyde  (cytosol)
   Genes: WP_012685950.1

5. Acetyl L L diaminopimelate aminotransferase
   L-Glutamate + N Acetyl L 2 amino 6 oxopimelate => 2-Oxoglutarate + N6 Acetyl LL 2 6 diaminopimelate  (cytosol)
   Genes: WP_015893263.1

6. Histidinol phosphate transaminase, EC 2.6.1.9
   L-Glutamate + 3-(Imidazol-4-yl)-2-oxopropyl phosphate => 2-Oxoglutarate + H+ + L-Histidinol phosphate  (cytosol)
   Genes: WP_012686163.1 or WP_015893495.1

7. Tetrahydrodipicolinate acetyltransferase, EC 2.3.1.-, 2.3.1.89
   Acetyl-CoA + H2O + 2,3,4,5-Tetrahydrodipicolinate => CoA + N Acetyl L 2 amino 6 oxopimelate  (cytosol)
   Genes: WP_007723196.1

8. Arginase, EC 3.5.3.1
   L-Arginine + H2O => Urea + L Ornithine  (cytosol)
   Genes: rocF [WP_012684013_1]

9. D alanyl aminopeptidase, EC 3.4.13.22
   D-Alanyl-D-alanine + H2O => 2 D-Alanine  (extracellular space)
   Genes: WP_012685374.1

10. Dihydroxy acid dehydratase  2 3 dihydroxy 3 methylpentanoate
   (R)-2,3-Dihydroxy-3-methylpentanoate => H2O + R 2 Oxo 3 methylpentanoate  (cytosol)
   Genes: WP_015892520.1

11. Isoleucine dehydrogenase, EC 1.4.1.20, 1.4.1.9
   H2O + L-Isoleucine + NAD+ <=> H+ + NADH + Ammonium + R 2 Oxo 3 methylpentanoate  (cytosol)
   Genes: WP_012686061.1

12. 2 3 diketo 5 methylthiopentyl 1 phosphate enolase, EC 3.1.3.77, 5.3.2.5
   2,3-diketo-5-methylthio-1-phosphopentane <=> H+ + 2 hydroxy 3 keto 5 methylthiopentenyl 1 phosphate  (cytosol)
   Genes: WP_015893122.1

13. 2 hydroxy 3 keto 5 methylthiopentenyl 1 phosphate phophatase
   H2O + 2 hydroxy 3 keto 5 methylthiopentenyl 1 phosphate => H+ + Phosphate + 1 2 dihydroxy 3 keto 5 methylthiopentene  (cytosol)
   Genes: WP_015893123.1

14. Gamma glutamyltransferase, EC 3.4.19, 3.4.19.13
   Reduced glutathione + H2O <=> Cys-Gly + L-Glutamate  (extracellular space)
   Genes: WP_015891944.1

15. 3 hydroxyisobutyrate dehydrogenase
   NAD+ + 3-Hydroxy-2-methylpropanoate => H+ + NADH + 2R 2 Methyl 3 oxopropanoate  (cytosol)

16. Imidazole glycerol 3 phosphate synthase, EC 2.4.2.-, 4.1.3.-, 4.3.2.
   L-Glutamine + 5-[(5-phospho-1-deoxyribulos-1-ylamino)methylideneamino]-1-(5-phosphoribosyl)imidazole-4-carboxamide => 5-Amino-1-(5-Phospho-D-ribosyl)imidazole-4-carboxamide + D-erythro-1-(Imidazol-4-yl)glycerol 3-phosphate + L-Glutamate + 2 H+  (cytosol)
   Genes: WP_015893493.1

17. Imidazoleglycerol phosphate dehydratase, EC 4.2.1.19
   D-erythro-1-(Imidazol-4-yl)glycerol 3-phosphate + H+ => H2O + 3-(Imidazol-4-yl)-2-oxopropyl phosphate  (cytosol)
   Genes: WP_015893496.1

18. Imidazolonepropionase, EC 3.5.2, 3.5.2.7
   H2O + 4-Imidazolone-5-propanoate => N-Formimidoyl-L-glutamate  (cytosol)
   Genes: WP_015892472.1

19. Methylmalonate semialdehyde dehydrogenase  acylating
   CoA + NAD+ + S Methylmalonate semialdehyde => CO2 + NADH + Propanoyl-CoA  (cytosol)
   Genes: WP_015891537.1

20. Phosphoribosyl AMP cyclohydrolase, EC 3.5.4.19
   H+ + H2O + 1-(5-Phosphoribosyl)-AMP => 1-(5-Phosphoribosyl)-5-[(5-phosphoribosylamino)methylideneamino]imidazole-4-carboxamide  (cytosol)
   Genes: WP_015893492.1

21. 5 deoxyribos 5 ylhomocysteinase, EC 4.4.1.21
   H2O + S-Ribosyl-L-homocysteine => L-Homocysteine + D-Ribose  (cytosol)

22. O succinylhomoserine lyase  methanethiol, EC 4.2.99.9
   O-Succinyl-L-homoserine + Methanethiol => H+ + L-Methionine + Succinate  (cytosol)
   Genes: WP_015892136.1

23. L methionine S oxide reductase  H2O2
   Hydrogen peroxide + L-Methionine => H2O + L Methionine S oxide  (cytosol)
   Genes: WP_015890979.1

24. L methionine S oxide reductase  trdrd, EC 1.8.4.13, 1.8.4.14
   Reduced thioredoxin + L Methionine S oxide => H2O + L-Methionine + Oxidized thioredoxin  (cytosol)
   Genes: WP_015890979.1

25. Tryptophanase  L cysteine, EC 4.4.1.1, 4.4.1.28, 4.4.1.8
   L-Cysteine + H2O => H+ + Hydrogen sulfide + Ammonium + Pyruvate  (cytosol)
   Genes: WP_015893022.1

26. 2 keto 4 methylthiobutyrate transamination
   L-Aspartate + 2-keto-4-methylthiobutyrate => L-Methionine + Oxaloacetate  (cytosol)
   Genes: WP_015892430.1